Pantothenate and CoA biosynthesis in Megamonas funiformis
Subsystem of 437897.506 (emmamglass/ProbioticsAndWomensHealth), a genome-scale metabolic model of Megamonas funiformis. It holds 15 reactions and 12 genes.
The model file names no subsystems; reactions are grouped by the subsystem or pathway that their identifiers have in BiGG, VMH, KEGG or MetaCyc, so a group may be only a fragment of its pathway.
Gene identifiers with a prefix, such as mfun:GXM21_09060, appear to be sequence matches in KEGG and can belong to other species.

reaction | equation | compartment | EC | gene rule | PMID
Acetolactate Synthase | 2 Pyruvate + H+ => ALCTT + CO2 | cytosol | 2.2.1.6 | mfun:GXM21_09060 or mhg:MHY_23720 | -
2,3-Dihydroxy-3-Methylbutanoate:Nadp+ Oxidoreductase (Isomerizing) | NADPH + H+ + ALCTT <=> NADP + 2,3-Dihydroxy-isovalerate | cytosol | 1.1.1.86 | mfun:GXM21_09055 | -
2,3-Dihydroxy-3-methylbutanoate hydro-lyase | 2,3-Dihydroxy-isovalerate => H2O + 3-Methyl-2-oxobutanoate | cytosol | 4.2.1.9 | mfun:GXM21_11435 | -
3-CH3-2-OXOBUTANOATE-OH-CH3-XFER-RXN | H2O + 3-Methyl-2-oxobutanoate + 5-10-Methylenetetrahydrofolate <=> 2-Dehydropantoate + Tetrahydrofolate | cytosol | 2.1.2.11 | mfun:GXM21_02345 | -
(R)-Pantoate:NADP+ 2-oxidoreductase | NADP + Pantoate <=> NADPH + H+ + 2-Dehydropantoate | cytosol | 1.1.1.169 | mfun:GXM21_01545 | -
CoA:apo-[acyl-carrier-protein] pantetheinephosphotransferase | apo-ACP + CoA <=> Adenosine 3-5-bisphosphate + ACP | cytosol | 2.7.8.-, 2.7.8.7 | mfun:GXM21_08930 | -
ATP:pantothenate 4'-phosphotransferase | Pantetheine + ATP <=> Phosphopantetheine + ADP + H+ | cytosol | 2.7.1.33, 2.7.1.34 | mfun:GXM21_08530 | -
Dephospho-CoA nucleotidohydrolase | Dephospho-CoA + H2O <=> Phosphopantetheine + AMP + 2 H+ | cytosol | 3.6.1.9 | smeg:C770_GR4Chr1486 | -
Pantetheine-Phosphate Adenylyltransferase | ATP + Phosphopantetheine => PPi + Dephospho-CoA | cytosol | 2.7.7.3 | mhg:MHY_16250 | -
Dephospho-Coa Kinase | ATP + Dephospho-CoA => ADP + CoA + H+ | cytosol | 2.7.1.24 | mfun:GXM21_09775 | -
ATP:pantothenate 4'-phosphotransferase | N-Pantothenoylcysteine + ATP <=> (R)-4'-Phosphopantothenoyl-L-cysteine + ADP + H+ | cytosol | 2.7.1.33 | mfun:GXM21_08530 | -
N-[(R)-4'-Phosphopantothenoyl]-L-cysteine carboxy-lyase | (R)-4'-Phosphopantothenoyl-L-cysteine + H+ => CO2 + Phosphopantetheine | cytosol | 4.1.1.36 | mfun:GXM21_06700 | -
ATP:pantothenate 4-phosphotransferase | PAN [extracellular] + H2O [cytosol] + ATP [cytosol] => ADP [cytosol] + Phosphate [cytosol] + H+ [cytosol] + PAN [cytosol] | several | - | - | -
ATP:pantothenate 4'-phosphotransferase | PAN + ATP <=> 4-phosphopantothenate + ADP + H+ | cytosol | 2.7.1.33 | mfun:GXM21_08530 | -
(R)-4'-Phosphopantothenate:L-Cysteine Ligase | 4-phosphopantothenate + CTP + L-Cysteine => PPi + CMP + 2 H+ + (R)-4'-Phosphopantothenoyl-L-cysteine | cytosol | 6.3.2.5 | mfun:GXM21_06700 | -